Path2Models BMID000000140332: Folate biosynthesis
Organism: Rhodopseudomonas palustris (strain BisB5)
28 reactions and 25 genes.
The model assigns no subsystems; reactions are grouped by the KEGG pathway of their KEGG reaction, so a group may be only a fragment of its pathway. Arrows are two-way because the pipeline did not curate directions.

reaction | equation | compartment | EC | gene rule | PMID
dihydrofolate:NAD+ oxidoreductase | H(+) + NADH(2-) + folate <-> dihydrofolate(2-) + NAD(+) | intracellular | 1.5.1.3 | RPD_3353 | -
5,6,7,8-tetrahydrofolate:NAD+ oxidoreductase | H(+) + NADH(2-) + dihydrofolate(2-) <-> (6S)-5,6,7,8-tetrahydrofolate + NAD(+) | intracellular | 1.5.1.3 | RPD_3353 | -
5,6,7,8-tetrahydrofolate:NAD+ oxidoreductase | 2 H(+) + 2 NADH(2-) + folate <-> (6S)-5,6,7,8-tetrahydrofolate + 2 NAD(+) | intracellular | 1.5.1.3 | RPD_3353 | -
5,6,7,8-tetrahydrofolate:NADP+ oxidoreductase | H(+) + dihydrofolate(2-) + NADPH <-> NADP(+) + (6S)-5,6,7,8-tetrahydrofolate | intracellular | 1.5.1.3 | RPD_3353 or MetaCyc_GHDC_3410_MONOMER | -
dihydrofolate:NADP+ oxidoreductase | H(+) + NADPH + folate <-> dihydrofolate(2-) + NADP(+) | intracellular | 1.5.1.3 | RPD_3353 | -
7,8-dihydropteroate:L-glutamate ligase (ADP-forming) | H(+) + dihydrofolate(2-) + ADP + phosphate <-> ATP + L-glutamate + 7,8-dihydropteroate | intracellular | 6.3.2.12, 6.3.2.17 | RPD_0200 | -
2-amino-4-hydroxy-6-hydroxymethyl-7,8-dihydropteridine-diphosphate:4-aminobenzoate 2-amino-4-hydroxydihydropteridine-6-methenyltransferase | 2-Amino-4-hydroxy-6-hydroxymethyl-7,8-dihydropteridine diphosphate + 4-aminobenzoate <-> diphosphate(3-) + 7,8-dihydropteroate | intracellular | 2.5.1.15 | RPD_1932 or MetaCyc_GHDC_1960_MONOMER | -
2-amino-4-hydroxy-6-hydroxymethyl-7,8-dihydropteridine:4-aminobenzoate 2-amino-4-hydroxydihydropteridine-6-methenyltransferase | H2O + 7,8-dihydropteroate <-> 4-aminobenzoate + 2-amino-6-(hydroxymethyl)-7,8-dihydropteridin-4-ol | intracellular | 2.5.1.15 | RPD_1932 | -
ATP:2-amino-4-hydroxy-6-hydroxymethyl-7,8-dihydropteridine 6'-pyrophosphotransferase | H(+) + 2-Amino-4-hydroxy-6-hydroxymethyl-7,8-dihydropteridine diphosphate + AMP <-> ATP + 2-amino-6-(hydroxymethyl)-7,8-dihydropteridin-4-ol | intracellular | 2.7.6.3 | RPD_1930 or MetaCyc_GHDC_1958_MONOMER | -
2-amino-4-hydroxy-6-(D-erythro-1,2,3-trihydroxypropyl)-7,8-dihydropteridine glycolaldehyde-lyase | 7,8-dihydroneopterin <-> glycolaldehyde + 2-amino-6-(hydroxymethyl)-7,8-dihydropteridin-4-ol | intracellular | 4.1.2.25 | RPD_1931 or MetaCyc_GHDC_1959_MONOMER | -
4-amino-4-deoxychorismate pyruvate-lyase | H(+) + pyruvate + 4-aminobenzoate <-> 4-amino-4-deoxychorismate(1-) | intracellular | 4.1.3.38 | MetaCyc_GHDC_3025_MONOMER | -
chorismate:L-glutamine aminotransferase | chorismate(2-) + L-glutamine zwitterion <-> 4-amino-4-deoxychorismate(1-) + L-glutamate | intracellular | 2.6.1.85 | RPD_2897 or MetaCyc_GHDC_2944_MONOMER | -
Tetrahydrofolyl-[Glu](n):L-glutamate gamma-ligase (ADP-forming) | Tetrahydrofolyl-[Glu](n) + ATP + L-glutamate <-> Tetrahydrofolyl-[Glu](n) + ADP + phosphate | intracellular | 6.3.2.17 | RPD_0200 | -
Tetrahydrofolate:L-glutamate gamma-ligase (ADP-forming) | ATP + (6S)-5,6,7,8-tetrahydrofolate + L-glutamate <-> a tetrahydrofolate-glutamate + ADP + phosphate | intracellular | 6.3.2.17 | RPD_0200 | -
GTP 8,9-lyase (cyclic pyranopterin monophosphate-forming) | H2O + GTP <-> diphosphate(3-) + cyclic pyranopterin monophosphate hydrate | intracellular | 4.1.99.18 | RPD_2052 or RPD_2830 | -
R09395 | cyclic pyranopterin monophosphate hydrate + 2 a sulfur acceptor <-> Molybdopterin | intracellular | - | RPD_1278 or RPD_1279 | -
R04638 | H2O + 7,8-dihydroneopterin 3'-triphosphate(4-) <-> H(+) + diphosphate(3-) + 7,8-dihydroneopterin 3'-phosphate(2-) | intracellular | 3.6.1.-, 3.6.1.n4 | - | -
R04621 | phosphate + 7,8-dihydroneopterin <-> 7,8-dihydroneopterin 3'-phosphate(2-) + H2O | intracellular | 3.6.1.- | - | -
5,6,7,8-tetrahydrofolate:NADP+ oxidoreductase | 2 H(+) + 2 NADPH + folate <-> 2 NADP(+) + (6S)-5,6,7,8-tetrahydrofolate | intracellular | 1.5.1.3 | RPD_3353 | -
7-aminomethyl-7-carbaguanine:NADP+ oxidoreductase | 3 H(+) + 7-cyano-7-deazaguanine + 2 NADPH <-> 7-ammoniomethyl-7-deazaguanine + 2 NADP(+) | intracellular | 1.7.1.13 | RPD_2817 or MetaCyc_GHDC_2861_MONOMER | -
GTP 8,9-hydrolase | H(+) + H2O + GTP <-> Formamidopyrimidine nucleoside triphosphate | intracellular | 3.5.4.16 | RPD_3248 | -
formamidopyrimidine nucleoside triphosphate amidohydrolase | H2O + Formamidopyrimidine nucleoside triphosphate <-> 2 H(+) + formate + triaminopyrimidine triphosphate | intracellular | 3.5.4.16 | RPD_3248 | -
2,5-Diaminopyrimidine nucleoside triphosphate mutase | H(+) + triaminopyrimidine triphosphate <-> 2,5-Diamino-6-(5'-triphosphoryl-3',4'-trihydroxy-2'-oxopentyl)- amino-4-oxopyrimidine | intracellular | 3.5.4.16 | RPD_3248 | -
2-Amino-4-hydroxy-6-(erythro-1,2,3-trihydroxypropyl) dihydropteridine triphosphate hydrolase | H(+) + H2O + 7,8-dihydroneopterin 3'-triphosphate(4-) <-> 2,5-Diamino-6-(5'-triphosphoryl-3',4'-trihydroxy-2'-oxopentyl)- amino-4-oxopyrimidine | intracellular | 3.5.4.16 | RPD_3248 | -
7-carboxy-7-carbaguanine:ammonia ligase (ADP-forming) | H(+) + H2O + 7-cyano-7-deazaguanine + ADP + phosphate <-> NH4(+) + ATP + 7-carboxy-7-deazaguanine | intracellular | 6.3.4.20 | RPD_1599 or RPD_2751 | -
2-Amino-4-hydroxy-6-(erythro-1,2,3-trihydroxypropyl) dihydropteridine triphosphate phosphohydrolase (alkaline optimum) | 3 H2O + 7,8-dihydroneopterin 3'-triphosphate(4-) <-> 2 H(+) + 3 phosphate + 7,8-dihydroneopterin | intracellular | 3.1.3.1 | RPD_0714 or RPD_4228 | -
2-amino-4-hydroxy-6-(erythro-1,2,3-trihydroxypropyl) dihydropteridine triphosphate lyase | H(+) + triphosphate(4-) + 6-pyruvoyl-5,6,7,8-tetrahydropterin <-> H(+) + 7,8-dihydroneopterin 3'-triphosphate(4-) | intracellular | 4.2.3.12 | RPD_1478 or MetaCyc_GHDC_1503_MONOMER | -
7,8-dihydroneopterin 3'-triphosphate acetaldehyde-lyase (6-carboxy-5,6,7,8-tetrahydropterin and triphosphate-forming) | H(+) + H2O + 7,8-dihydroneopterin 3'-triphosphate(4-) <-> 2 H(+) + 6-carboxy-5,6,7,8-tetrahydropterin + triphosphate(4-) + acetaldehyde | intracellular | 4.1.2.50 | RPD_1478 | -